Organism: Saccharomyces cerevisiae
Category: Metabolite Pathway / Metabolic

## Summary
The biosynthesis of cardiolipin (CL) begins in the endoplasmic reticulum. Glycerone phosphate interacts with an NADPH resulting in the release of NADP and glycerol 3-phosphate. Glycerol 3-phosphate reacts with glycerol-3-phosphate O-acyltransferase resulting in the release of 1-acyl-sn-glycerol 3-phosphate (lysophosphatidic acid or LysoPA). The resulting compound reacts with an acyl-CoA via lysophosphatidate acyltransferase, resulting in the release of a phosphatidic acid (PA or 1,2-diacyl-sn-glycerol 3-phosphate). Phosphatidic acid is transported to the mitochondrial outer membrane. Once in, it gets transported into the mitochondrial inner membrane. The phosphatidic acid reacts with cytidine triphosphate through a phosphatidate cytidyltransferase resulting in the release of a CDP-diacylglycerol (CDP-DG). The resulting compound reacts with a glycerol 3-phosphate through a CDP-diacylglycerol-glycerol-3-phosphate 3-phosphatidyltransferase resulting in the release of cytidine monophosphate and phosphatidylglycerophosphate (PGP). PGP reacts with phosphatidylglycerophosphatase GEP4 resulting in the release of phosphatidylglycerol (PG). PG reacts with a CDP-DG through a cardiolipin synthase resulting in the release of CL and cytidine monophosphate. Cardiolipin remodelling begins with the removal of an acyl chain to form 1-monolysocardiolipin (1-MLCL) via the lipase Cld1p. This is followed by the enzyme Taz1p transferring an acyl chain from a phospholipid (e.g. phosphatidylcholine) to reform cardiolipin.

## Reactions
1. Hydrogen Ion + Glycerone phosphate + NADPH => NADP + Glycerol 3-phosphate
2. (2E)-Hexadecenoyl-CoA + Glycerol 3-phosphate => Coenzyme A + 1-palmitoylglycerol 3-phosphate; enzyme: Glycerol-3-phosphate O-acyltransferase (GPT2, SCT1)
3. Palmityl-CoA + 1-palmitoylglycerol 3-phosphate => Coenzyme A + PA(14:1(9Z)/14:1(9Z)); enzyme: oleoyl-CoA: lysophosphatidate acyltransferase (LOA1, ALE1, TGL4, SLC1, TGL5)
4. Transport: PA(14:1(9Z)/14:1(9Z)) [Mitochondrial Outer Membrane] => PA(14:1(9Z)/14:1(9Z)) [Inner Membrane]; transporter: Ups1/Mdm35p heterodimer (UPS1, MDM35)
5. Transport: PA(14:1(9Z)/14:1(9Z)) [Endoplasmic Reticulum] => PA(14:1(9Z)/14:1(9Z)) [Mitochondrial Outer Membrane]; transporter: ERMES COMPLEX (MMM1, MDM12, MDM10, MDM34)
6. Cytidine triphosphate + Hydrogen Ion + PA(14:1(9Z)/14:1(9Z)) => CDP-DG(14:1(9Z)/14:1(9Z)) + Pyrophosphate; enzyme: Phosphatidate cytidylyltransferase (CDS1, TAM41); EC 2.7.7.41
7. CDP-DG(14:1(9Z)/14:1(9Z)) + Glycerol 3-phosphate => Cytidine monophosphate + PGP(16:0/16:0) + Hydrogen Ion; enzyme: CDP-diacylglycerol--glycerol-3-phosphate 3-phosphatidyltransferase (PGS1); EC 2.7.8.5
8. Water + PGP(16:0/16:0) => PG(16:0/16:0) + Phosphate; enzyme: Phosphatidylglycerophosphatase GEP4, mitochondrial (GEP4); EC 3.1.3.27
9. PG(16:0/16:0) + CDP-DG(16:1(9Z)/28:0) => Cytidine monophosphate + Hydrogen Ion + CL(14:1(9Z)/14:1(9Z)/16:1(9Z)/28:0); enzyme: Cardiolipin synthase (CMP-forming) (CRD1); EC 2.7.8.41
10. CL(14:1(9Z)/14:1(9Z)/16:1(9Z)/28:0) => CL(14:1(9Z)/14:1(9Z)/16:1(9Z)/28:0) (the change is not specified)
11. CL(14:1(9Z)/14:1(9Z)/16:1(9Z)/28:0) => 1-MLCL(0:0/16:0/16:0/16:0); enzyme: lipase Cldp1 (CENPK1137D_3078)
12. 1-MLCL(0:0/16:0/16:0/16:0) => 2-MLCL(16:0/16:0/16:0/0:0)
13. 2-MLCL(16:0/16:0/16:0/0:0) => 2-MLCL(16:0/16:0/16:0/0:0) (the change is not specified)
14. 2-MLCL(16:0/16:0/16:0/0:0) => CL(14:1(9Z)/14:1(9Z)/16:1(9Z)/28:0); enzyme: transacylase Taz1p (CENPK1137D_1833)

## Proteins
Glycerol-3-phosphate O-acyltransferase 2 (GPT2, P36148); Glycerol-3-phosphate O-acyltransferase 1 (SCT1, P32784); acyl-CoA:lyso-phospholipid acyltransferase (ALE1, Q08548); Probable 1-acyl-sn-glycerol-3-phosphate acyltransferase (SLC1, P33333); Lipase 4 (TGL4, P36165); Lysophosphatidic acid:oleoyl-CoA acyltransferase 1 (LOA1, Q06508); Lipase 5 (TGL5, Q12043); CDP-diacylglycerol--glycerol-3-phosphate 3-phosphatidyltransferase (PGS1, P25578); Phosphatidate cytidylyltransferase, mitochondrial (TAM41, P53230); Phosphatidylglycerophosphatase GEP4, mitochondrial (GEP4, P38812); Protein UPS1, mitochondrial (UPS1, Q05776); Mitochondrial distribution and morphology protein 34 (MDM34, P53083); Phosphatidate cytidylyltransferase (CDS1, P38221); Mitochondrial distribution and morphology protein 35 (MDM35, O60200); Maintenance of mitochondrial morphology protein 1 (MMM1, P41800); Mitochondrial distribution and morphology protein 10 (MDM10, P18409); Mitochondrial distribution and morphology protein 12 (MDM12, Q92328); Cardiolipin synthase (CMP-forming) (CRD1, Q07560); lipase Cldp1 (CENPK1137D_3078, N1P9W4); transacylase Taz1p (CENPK1137D_1833, N1NWI7)

## Metabolites
(2E)-Hexadecenoyl-CoA; 1-MLCL(0:0/16:0/16:0/16:0); 1-palmitoylglycerol 3-phosphate; 2-MLCL(16:0/16:0/16:0/0:0); CDP-DG(14:1(9Z)/14:1(9Z)); CDP-DG(16:1(9Z)/28:0); CL(14:1(9Z)/14:1(9Z)/16:1(9Z)/28:0); Coenzyme A; Cytidine monophosphate; Cytidine triphosphate; Glycerol 3-phosphate; Glycerone phosphate; Hydrogen Ion; NADP; NADPH; PA(14:1(9Z)/14:1(9Z)); PG(16:0/16:0); PGP(16:0/16:0); Palmityl-CoA; Phosphate; Pyrophosphate; Water

## References
PMID 8196651, PMID 7961476, PMID 15210723, PMID 7476212, PMID 8789261, PMID 9169874, PMID 11544256, PMID 8196765, PMID 24374639, PMID 7608137, PMID 1332308, PMID 8972579, PMID 8203164

Pathway: Cardiolipin Biosynthesis CL(14:1(9Z)/14:1(9Z)/16:1(9Z)/28:0) (SMP0009784, PW010642)